Pyruvate metabolism in an organism or community that the file does not name
Subsystem of EColiGenomeScale (ECGS) (anicetdji/metabolic-modelling), a genome-scale metabolic model of an organism or community that the file does not name. It holds 10 reactions.
The model file names no subsystems; reactions are grouped by the subsystem or pathway that their identifiers have in BiGG, VMH, KEGG or MetaCyc, so a group may be only a fragment of its pathway.

1. Acetate kinase (ACKr), EC 2.7.2.1, 2.7.2.15
   Acetate + ATP <-> Acetylphosphate + ADP  (cytosol)

2. Phosphotransacetylase (PTAr), EC 2.3.1.8
   Acetyl-CoA + Phosphate <-> Acetylphosphate + CoenzymeA  (cytosol)

3. Acetaldehyde dehydrogenase (acetylating) (ACALD), EC 1.2.1.10
   Acetaldehyde + CoenzymeA + Nicotinamideadeninedinucleotide <-> Acetyl-CoA + H+ + Nicotinamideadeninedinucleotide-reduced  (cytosol)

4. Pyruvate synthase (POR5)
   CoenzymeA + 2 flavodoxinsemioxidized + Pyruvate <-> Acetyl-CoA + CO2 + 2 Flavodoxinreduced + H+  (cytosol)

5. Alcohol dehydrogenase (ethanol) (ALCD2x), EC 1.1.1.1, 1.1.1.71
   Ethanol + Nicotinamideadeninedinucleotide <-> Acetaldehyde + H+ + Nicotinamideadeninedinucleotide-reduced  (cytosol)

6. D-lactate dehydrogenase (LDH_D), EC 1.1.1.28
   D-Lactate + Nicotinamideadeninedinucleotide <-> H+ + Nicotinamideadeninedinucleotide-reduced + Pyruvate  (cytosol)

7. Pyruvate formate lyase (PFL), EC 2.3.1.54
   CoenzymeA + Pyruvate -> Acetyl-CoA + Formate  (cytosol)

8. Formate-hydrogen lyase (FHL)
   Formate + H+ -> CO2 + H2  (cytosol)

9. Acetyl-CoA synthetase (ACS), EC 6.2.1.1
   Acetate + ATP + CoenzymeA -> Acetyl-CoA + AMP + Diphosphate  (cytosol)

10. Oxaloacetate decarboxylase (OAADC), EC 1.1.1.38, 1.1.1.40, 4.1.1.3
   H+ + Oxaloacetate -> CO2 + Pyruvate  (cytosol)